One subsystem of GCA_003269275.1 (dienerlab/2026_strain_course), a genome-scale metabolic model of an organism or community that the file does not name: 6 reactions and 2 genes.

- H2O + Dodecanoyl-ACP → H+ + ACP + ddca in the cytosol. Dodecanoyl-[acyl-carrier-protein] hydrolase (EC 3.1.2.21), encoded by QLTS01000001_1_549 or QLTS01000005_1_24.
- H2O + Decanoyl-ACP → H+ + ACP + Decanoate in the cytosol. fatty-acyl-ACP hydrolase (EC 3.1.2.14), no gene assigned.
- H2O + Myristoyl-ACP → H+ + ACP + Myristic acid in the cytosol. fatty-acyl-ACP hydrolase (EC 3.1.2.14), no gene assigned.
- H2O + Octanoyl-ACP → H+ + ACP + octanoate in the cytosol. fatty-acyl-ACP hydrolase (EC 3.1.2.14), no gene assigned.
- H2O + Octadecanoyl-ACP → H+ + ACP + ocdca in the cytosol. fatty-acyl-ACP hydrolase (EC 3.1.2.14), no gene assigned.
- H2O + Stearoyl-[acyl-carrier protein] → H+ + ACP + ocdca in the cytosol. RXN-9548 (EC 3.1.2.14), no gene assigned.

Genes: QLTS01000001_1_549, QLTS01000005_1_24

Subsystem: bacterial bioluminescence